1952006.0 (lanl/friendlyNets): Nicotinate and nicotinamide metabolism
Organism: Lachnospiraceae bacterium UBA2886
12 reactions and 9 genes.
The model file names no subsystems; reactions are grouped by the subsystem or pathway that their identifiers have in BiGG, VMH, KEGG or MetaCyc, so a group may be only a fragment of its pathway.

reaction | equation | compartment | EC | gene rule | PMID
N-Ribosylnicotinamide:orthophosphate ribosyltransferase | N-Ribosylnicotinamide + Phosphate <=> H+ + Nicotinamide + Ribose 1-phosphate | cytosol | 2.4.2.1 | MCX4270037.1 | -
Nicotinamide amidohydrolase | Nicotinamide + H2O => Niacin + NH3 | cytosol | 3.5.1.19, 3.5.1.4 | MCX4268946.1 | -
nicotinic acid mononucleotide pyrophosphorylase | H2O + ATP + PRPP + Niacin => ADP + Phosphate + PPi + H+ + Nicotinate ribonucleotide | cytosol | 2.4.2.11, 6.3.4.21 | MCX4268574.1 | -
Nicotinate D-ribonucleotide phosphohydrolase | Nicotinate ribonucleotide + H2O => Nicotinate D-ribonucleoside + Phosphate | cytosol | 3.1.3.5 | MCX4269098.1 | -
Nicotinate D-ribonucleoside:orthophosphate ribosyltransferase | Phosphate + Nicotinate D-ribonucleoside <=> H+ + Niacin + Ribose 1-phosphate | cytosol | 2.4.2.1 | MCX4270037.1 | -
Nicotinate D-ribonucleotide:diphosphate phosphoribosyltransferase | PPi + Nicotinate ribonucleotide <=> PRPP + Niacin | cytosol | 2.4.2.11 | MCX4268574.1 | -
Nicotinamide-D-ribonucleotide amidohydrolase | Nicotinamide ribonucleotide + H2O <=> NH3 + Nicotinate ribonucleotide | cytosol | 3.5.1.42 | MCX4269664.1 | -
ATP:nicotinamide-nucleotide adenylyltransferase | ATP + Nicotinate ribonucleotide <=> Deamido-NAD + PPi | cytosol | 2.7.7.1, 2.7.7.18 | MCX4267844.1 | -
deamido-NAD+:ammonia ligase (AMP-forming) | ATP + NH3 + Deamido-NAD => NAD + PPi + AMP + 2 H+ | cytosol | 6.3.1.5, 6.3.5.1 | MCX4268961.1 | -
NAD+ phosphohydrolase | H2O + NAD => AMP + 2 H+ + Nicotinamide ribonucleotide | cytosol | 3.6.1.22, 3.6.1.9 | MCX4267158.1 | -
ATP:nicotinamide-nucleotide adenylyltransferase | ATP + Nicotinamide ribonucleotide => NAD + PPi | cytosol | 2.7.7.1, 2.7.7.18 | MCX4267844.1 | -
ATP:NAD+ 2'-phosphotransferase | ATP + NAD => NADP + ADP + H+ | cytosol | 2.7.1.23 | MCX4269187.1 | -

Genes: MCX4269098.1, MCX4269664.1, MCX4268946.1, MCX4267844.1, MCX4270037.1, MCX4268574.1, MCX4267158.1, MCX4269187.1, MCX4268961.1